bin53.mdl (vicru93/Community-scale-metabolic-modelling-in-AD): Folate biosynthesis
Organism: an organism or community that the file does not name
3 reactions and 2 genes.
The model file names no subsystems; reactions are grouped by the subsystem or pathway that their identifiers have in BiGG, VMH, KEGG or MetaCyc, so a group may be only a fragment of its pathway.

1. 2-Amino-4-hydroxy-6-(erythro-1,2,3-trihydroxypropyl) dihydropteridine triphosphate hydrolase, EC 3.5.4.16
   2,5-Diamino-6-(5'-triphosphoryl-3',4'-trihydroxy-2'-oxopentyl)- amino-4-oxopyrimidine -> H2O + 7,8-Dihydroneopterin 3'-triphosphate  (cytosol)
   Genes: bin53.fa_assembly.RAST.CDS.816

2. 7,8-dihydropteroate:L-glutamate ligase (ADP-forming), EC 6.3.2.12, 6.3.2.17
   ATP + L-Glutamate + Dihydropteroate -> ADP + Phosphate + H+ + Dihydrofolate  (cytosol)
   Genes: bin53.fa_assembly.RAST.CDS.83

3. Tetrahydrofolate:L-glutamate gamma-ligase (ADP-forming), EC 6.3.2.17
   ATP + L-Glutamate + Tetrahydrofolate -> ADP + Phosphate + H+ + THF-L-glutamate  (cytosol)
   Genes: bin53.fa_assembly.RAST.CDS.83

Genes: bin53.fa_assembly.RAST.CDS.816, bin53.fa_assembly.RAST.CDS.83